Phenylalanine metabolism in Lactiplantibacillus plantarum
Subsystem of Lactobacillus plantarum strain Nizo2891 (Tjmoutinho/Lactobacillus), a genome-scale metabolic model of Lactiplantibacillus plantarum. It holds 3 reactions and 4 genes.
The model file names no subsystems; reactions are grouped by the subsystem or pathway that their identifiers have in BiGG, VMH, KEGG or MetaCyc, so a group may be only a fragment of its pathway.

1. 2-phenylacetamide amidohydrolase, EC 3.5.1.4
   H2O + H+ + 2-Phenylacetamide <=> NH3 + PACT  (cytosol)
   Genes: 1590_._220_._peg_._2057

2. acetaldehyde:NAD+ oxidoreductase (CoA-acetylating), EC 1.2.1.10
   NAD + CoA + Acetaldehyde <=> NADH + Acetyl-CoA + H+  (cytosol)
   Genes: 1590_._220_._peg_._2148 or 1590_._220_._peg_._3490

3. L-Phenylalanine:2-oxoglutarate aminotransferase, EC 2.6.1.1, 2.6.1.5, 2.6.1.57
   2-Oxoglutarate + L-Phenylalanine <=> L-Glutamate + Phenylpyruvate  (cytosol)
   Genes: 1590_._220_._peg_._1498

Genes: 1590_._220_._peg_._2057, 1590_._220_._peg_._2148, 1590_._220_._peg_._3490, 1590_._220_._peg_._1498